One subsystem of 645512.3 (emmamglass/ProbioticsAndWomensHealth), a genome-scale metabolic model of Jonquetella anthropi E3_33 E1: 3 reactions and 3 genes.
The model file names no subsystems; reactions are grouped by the subsystem or pathway that their identifiers have in BiGG, VMH, KEGG or MetaCyc, so a group may be only a fragment of its pathway.
The model names genes by KEGG entries, such as pft:JBW_01056. These are probably homologs, not this organism's own genes.

1. (5-Glutamyl)-peptide:amino-acid 5-glutamyltransferase, EC 2.3.2.2
   L-3-Cyanoalanine + L-Glutamate ⇌ gamma-Glutamyl-beta-cyanoalanine + H2O  (cytosol)
   Genes: pft:JBW_01056 or aco:Amico_1696

2. alpha-Aminopropiononitrile aminohydrolase, EC 3.5.5.1
   alpha-Aminopropiononitrile + 2 H2O + H+ ⇌ NH3 + D-Alanine  (cytosol)
   Genes: ful:C4N20_08085

3. gamma-Amino-gamma-cyanobutanoate aminohydrolase, EC 3.5.5.1
   4-Amino-4-cyanobutanoic acid + 2 H2O ⇌ NH3 + D-Glutamate  (cytosol)
   Genes: ful:C4N20_08085

Subsystem: Cyanoamino acid metabolism